# Phospholipid Biosynthesis CL(14:0/16:1(9Z)/16:1(9Z)/26:0) (PW758437)

Organism: Escherichia coli
Category: Metabolic

## Summary
Phospholipids are membrane components in E. coli. The major phospholipids of E. coli are phosphatidylethanolamine, phosphatidylglycerol and cardiolipin. All phospholipids contain sn-glycerol-3-phosphate esterified with fatty acids at the sn-1 and sn-2 positions. The reaction starts from a glycerone phosphate (dihydroxyacetone phosphate) produced in glycolysis. The glycerone phosphate is transformed to a sn-glycerol 3-phosphate (glycerol 3 phosphate) by NADPH driven glycerol-3-phosphate dehydrogenase. Sn-glycerol 3-phosphate is transformed to a 1-acyl-sn-glycerol 3-phosphate(1-oleyl-2-lyso-phosphatidate , 1-palmitoylglycerol 3-phosphate , 1-stearoyl-sn-glycerol 3-phosphate). This can be achieve by a sn-glycerol-3-phosphate 1-0-acyltransferase that interacts either with a long-chain acyl-CoA or with an acyl-[acp]. The 1-acyl-sn-glycerol 3-phosphate is transformed into a 1,2-diacyl-sn-glycerol 3-phosphate through a 1-acylglycerol-3-phosphate O-acyltransferase. This compound is then converted into a CPD-diacylglycerol through a CTP (phosphatidate cytididyltransferase. CPD-diacylglycerol can be transformed either to a L-1-phosphatidylserine or a L-1-phosphatidylglycerol-phosphate through a phosphatidylserine synthase or a phosphatidylglycerophosphate synthase respectively. The L-1-phosphatidylserine transforms into L-1-phosphatidylethanolamine through a phosphatidylserine decarboxylase, o the other hand L-1-phosphatidylglycerol-phosphate gets transformed into a L-1-phosphatidyl-glycerol through a phosphatidylglycerophosphatase. These 2 products combines produce a cardiolipin and a ethanolamine. The L-1 phosphatidyl-glycerol can also interact with cardiolipin synthase resulting in a glycerol and a cardiolipin.

## References
PMID 26443744